Fatty acid elongation in Methanomethylovorans hollandica (strain DSM 15978 / NBRC 107637 / DMS1)
Subsystem of Path2Models BMID000000142462, a genome-scale metabolic model of Methanomethylovorans hollandica (strain DSM 15978 / NBRC 107637 / DMS1). It holds 1 reaction and 1 gene.
The model assigns no subsystems; reactions are grouped by the KEGG pathway of their KEGG reaction, so a group may be only a fragment of its pathway. Arrows are two-way because the pipeline did not curate directions.

reaction | equation | compartment | EC | gene rule | PMID
MNXR343_i: butanoyl-CoA:acetyl-CoA C-butanoyltransferase | CoA + 3-oxohexanoyl-CoA <-> acetyl-CoA(4-) + butanoyl-CoA | intracellular | 2.3.1.155, 2.3.1.16, 2.3.1.9 | METHO_RS11400 | -